A KEGG organism pathway
Organism: Bacillus sp. BS34A (Prokaryotes > Bacteria > Bacilli > Bacillus)
Projected from a reference pathway through KEGG orthologs, so not all of it need apply to this organism.

Reaction sequence 1
Step 1: D-Galacturonate <=> D-Tagaturonate (R01983, EC 5.3.1.12). Catalysed by glucuronate isomerase: uxaC (BS34A_13620).
Step 2: D-Tagaturonate => D-Altronate. D-Altronate + NAD+ <=> D-Tagaturonate + NADH + H+ (R02555, EC 1.1.1.58). Catalysed by tagaturonate reductase: uxaB (BS34A_13700).
Step 3: D-Altronate => 2-Dehydro-3-deoxy-D-gluconate. D-Altronate <=> 2-Dehydro-3-deoxy-D-gluconate + H2O (R01540, EC 4.2.1.7). Catalysed by altronate hydrolase: uxaA (BS34A_13710).
Step 4: 2-Dehydro-3-deoxy-D-gluconate <=> 2-Dehydro-3-deoxy-6-phospho-D-gluconate. ATP + 2-Dehydro-3-deoxy-D-gluconate <=> ADP + 2-Dehydro-3-deoxy-6-phospho-D-gluconate (R01541, EC 2.7.1.45). Catalysed by 2-dehydro-3-deoxygluconokinase: kdgK (BS34A_24380).
Step 5: 2-Dehydro-3-deoxy-6-phospho-D-gluconate <=> Pyruvate + D-Glyceraldehyde 3-phosphate. 2-Dehydro-3-deoxy-6-phospho-D-gluconate <=> D-Glyceraldehyde 3-phosphate + Pyruvate (R05605, EC 4.1.2.14). Catalysed by 2-dehydro-3-deoxyphosphogluconate aldolase / (4S)-4-hydroxy-2-oxoglutarate aldolase: kdgA (BS34A_24370).

Further reactions
UDP-glucose <=> UDP-glucuronate. UDP-glucose + H2O + 2 NAD+ <=> UDP-glucuronate + 2 NADH + 2 H+ (R00286, EC 1.1.1.22). Catalysed by UDPglucose 6-dehydrogenase: tuaD (BS34A_38690), ytcA (BS34A_33520), ywqF (BS34A_39360).
Xylitol <=> D-Xylulose. Xylitol + NAD+ <=> D-Xylulose + NADH + H+ (R01896, EC 1.1.1.14). Catalysed by L-iditol 2-dehydrogenase: gutB (BS34A_07070).
D-Xylulose <=> D-Xylulose 5-phosphate. ATP + D-Xylulose <=> ADP + D-Xylulose 5-phosphate (R01639, EC 2.7.1.17). Catalysed by xylulokinase: xylB (BS34A_19490).
Digalacturonate => D-Galacturonate. Digalacturonate + H2O <=> 2 D-Galacturonate (R07413, EC 3.2.1.67). Catalysed by galacturan 1,4-alpha-galacturonidase: lplD (BS34A_08120).
D-Glucose 1-phosphate => UDP-glucose. UTP + D-Glucose 1-phosphate <=> Diphosphate + UDP-glucose (R00289, EC 2.7.7.9). Catalysed by UTP--glucose-1-phosphate uridylyltransferase: yngB (BS34A_20140), gtaB_1 (BS34A_38780), gtaB_2 (BS34A_38820), ytdA (BS34A_33510).
D-Glucuronate <=> D-Fructuronate (R01482, EC 5.3.1.12). Catalysed by glucuronate isomerase: uxaC.
D-Mannonate <=> 2-Dehydro-3-deoxy-D-gluconate. D-Mannonate <=> 2-Dehydro-3-deoxy-D-gluconate + H2O (R05606, EC 4.2.1.8). Catalysed by mannonate dehydratase: uxuA (BS34A_13660).
L-Xylulose <=> L-Xylulose 1-phosphate. ATP + L-Xylulose <=> ADP + L-Xylulose 1-phosphate (R01902, EC 2.7.1.5). Catalysed by rhamnulokinase: yulC (BS34A_34140).
2,5-Dioxopentanoate => 2-Oxoglutarate. 2,5-Dioxopentanoate + NAD+ + H2O <=> 2-Oxoglutarate + NADH + H+ (R11768, EC 1.2.1.-). Catalysed by alpha-ketoglutaric semialdehyde dehydrogenase: ycbD (BS34A_03010).
D-Xylose <=> D-Xylulose (R01432, EC 5.3.1.5). Catalysed by xylose isomerase: xylA (BS34A_19480).
D-Xylulose <=> D-Lyxose (R01898, EC 5.3.1.15). Catalysed by D-lyxose ketol-isomerase: ydaE (BS34A_04810).
Pectate => 4-(4-Deoxy-alpha-D-gluc-4-enuronosyl)-D-galacturonate. Pectate <=> 4-(4-Deoxy-alpha-D-gluc-4-enuronosyl)-D-galacturonate + Pectate (R02361, EC 4.2.2.2). Catalysed by pectate lyase: pel (BS34A_08530); pectate lyase C: pelC (BS34A_38050).
5-Dehydro-4-deoxy-D-glucuronate <=> (4S)-4,6-Dihydroxy-2,5-dioxohexanoate (R04383, EC 5.3.1.17). Catalysed by 4-deoxy-L-threo-5-hexosulose-uronate ketol-isomerase: kduI (BS34A_24400).
2-Dehydro-3-deoxy-D-gluconate <=> (4S)-4,6-Dihydroxy-2,5-dioxohexanoate. 2-Dehydro-3-deoxy-D-gluconate + NAD+ <=> (4S)-4,6-Dihydroxy-2,5-dioxohexanoate + NADH + H+ (R01542, EC 1.1.1.127). Catalysed by 2-dehydro-3-deoxy-D-gluconate 5-dehydrogenase: kduD (BS34A_24410).
D-Ribulose 5-phosphate <=> D-Xylulose 5-phosphate (R01529, EC 5.1.3.1). Catalysed by ribulose-phosphate 3-epimerase: rpe (BS34A_17480).
D-Ribulose <=> D-Ribulose 5-phosphate. ATP + D-Ribulose <=> ADP + D-Ribulose 5-phosphate (R01526, EC 2.7.1.16). Catalysed by L-ribulokinase: araB (BS34A_31410).
L-Arabinose <=> L-Ribulose (R01761, EC 5.3.1.4). Catalysed by L-arabinose isomerase: araA (BS34A_31420).
L-Ribulose <=> L-Ribulose 5-phosphate. ATP + L-Ribulose <=> ADP + L-Ribulose 5-phosphate (R02439, EC 2.7.1.16). Catalysed by L-ribulokinase: araB.
L-Ribulose 5-phosphate <=> D-Xylulose 5-phosphate (R05850, EC 5.1.3.4). Catalysed by L-ribulose-5-phosphate 4-epimerase: araD (BS34A_31400).

Name of this pathway: Pentose and glucuronate interconversions - Bacillus sp. BS34A
KEGG pathway bacl00040
Class: Metabolism > Carbohydrate metabolism

Modules complete in this genome
Galacturonate degradation, bacteria, galacturonate => pyruvate + glyceraldehyde-3P (M00631)
